Pseudomonas putida KT2440 merged with RP_model_1_4 (brsynth/rptools): seed:De Novo Pyrimidine Synthesis
Organism: Pseudomonas putida KT2440
7 reactions and 8 genes.

reaction | equation | compartment | EC | gene rule | PMID
R1C260C6A | diphosphate + orotidine 5'-phosphate(3-) <-> orotate + 5-phospho-alpha-D-ribose 1-diphosphate | cytoplasm | 2.4.2.10 | PYRE_PSEPK | -
RB4FF37A1 | H2O2 + orotate <-> (S)-dihydroorotate + O2 | cytoplasm | 1.3.99.11 | PYRD_PSEPK | -
R34D3BC42 | H(+) + N-carbamoyl-L-aspartate(2-) <-> H2O + (S)-dihydroorotate | cytoplasm | 3.5.2.3 | PYRC_PSEPK | -
RE96CC037 | uracil + 5-phospho-alpha-D-ribose 1-diphosphate -> diphosphate + UMP | cytoplasm | 2.4.2.9 | UPP_PSEPK | -
R717C6589 | H(+) + orotidine 5'-phosphate(3-) -> CO2 + UMP | cytoplasm | 4.1.1.23 | PYRF_PSEPK | -
R7386BAB0 | H2O + 2 ATP + L-glutamine + hydrogencarbonate -> 2 H(+) + carbamoyl phosphate + 2 ADP + L-glutamate + phosphate | cytoplasm | 6.3.5.5 | CARA_PSEPK and CARB_PSEPK | -
R8B72B85E | carbamoyl phosphate + L-aspartate -> H(+) + N-carbamoyl-L-aspartate(2-) + phosphate | cytoplasm | 2.1.3.2 | PYRB_PSEPK | -